Heme synthesis in Listeria monocytogenes
Subsystem of Listeria_monocytogenes_Finland_1988 (opencobra/cobratoolbox), a genome-scale metabolic model of Listeria monocytogenes. It holds 10 reactions and 11 genes.

- L-Glutamate 1-semialdehyde ⇌ 5-Amino-4-oxopentanoate in the cytosol. glutamate-1-semialdehyde aminotransferase (EC 5.4.3.8), encoded by 393127.9.peg.1698 or 393127.9.peg.1562.
- 2 5-Amino-4-oxopentanoate → 2 H2O + H+ + Porphobilinogen in the cytosol. porphobilinogen synthase (EC 4.2.1.24), encoded by 393127.9.peg.1563.
- H2O + 4 Porphobilinogen → 4 Ammonium + Hydroxymethylbilane in the cytosol. hydroxymethylbilane synthase (EC 2.5.1.61, 4.3.1.8), encoded by 393127.9.peg.1565.
- Hydroxymethylbilane → H2O + Uroporphyrinogen III in the cytosol. uroporphyrinogen-III synthase (EC 4.2.1.75), encoded by 393127.9.peg.1198 or 393127.9.peg.1564.
- 4 H+ + Uroporphyrinogen III → 4 CO2 + Coproporphyrinogen III in the cytosol. uroporphyrinogen decarboxylase (uroporphyrinogen III) (EC 4.1.1.37), encoded by 393127.9.peg.2237.
- 2 H+ + O2 + Coproporphyrinogen III → 2 H2O + 2 CO2 + Protoporphyrinogen IX in the cytosol. coproporphyrinogen oxidase (O2 required) (EC 1.3.3.3), encoded by 393127.9.peg.1484.
- 3 O2 + 2 Protoporphyrinogen IX → 6 H2O + 2 Protoporphyrin in the cytosol. protoporphyrin hydrolase, encoded by 393127.9.peg.894.
- Fe2+ + Protoporphyrin → 2 H+ + Protoheme in the cytosol. Ferrochelatase, cytosol, encoded by 393127.9.peg.2236.
- H2O + Protoheme + Farnesyl diphosphate → Diphosphate + Heme O in the cytosol. Heme O synthase (EC 2.5.1.-), encoded by 393127.9.peg.2078.
- 4 H+ + UroporphyrinogenI → 4 CO2 + Coproporphyrinogen I in the cytosol. uroporphyrinogen decarboxylase (uroporphyrinogen I), encoded by 393127.9.peg.2237.